SRR9206002.asm1 (Gibbons-Lab/2021_microbiome_course_data): Folate Metabolism
Organism: an organism or community that the file does not name
15 reactions and 15 genes.
The model file names no subsystems; reactions are grouped by the subsystem or pathway that their identifiers have in BiGG, VMH, KEGG or MetaCyc, so a group may be only a fragment of its pathway.

1. Alkaline phosphatase  Dihydroneopterin, EC 3.1.3.1
   2-Amino-4-hydroxy-6-(erythro-1,2,3-trihydroxypropyl)dihydropteridine triphosphate + 3 H2O => Dihydroneopterin + 2 H+ + 3 Phosphate  (cytosol)
   Genes: k141_7_112

2. Folate reductase, EC 1.5.1.3
   Folate + NADPH + H+ => 7,8-Dihydrofolate + NADP+  (cytosol)
   Genes: k141_15_241

3. Formate-tetrahydrofolate ligase, EC 6.3.4.3
   ATP + Formate + 5,6,7,8-Tetrahydrofolate => 10-Formyltetrahydrofolate + ADP + Phosphate  (cytosol)
   Genes: k141_15_79

4. Methenyltetrahydrofolate cyclohydrolase, EC 1.5.1.15, 3.5.4.9
   H2O + 5,10-Methenyltetrahydrofolate <=> 10-Formyltetrahydrofolate + H+  (cytosol)
   Genes: k141_15_79 or k141_43_83

5. Glycine Cleavage System, EC 1.4.4.2, 1.8.1.4, 2.1.2.10
   Glycine + NAD+ + 5,6,7,8-Tetrahydrofolate => CO2 + 5,10-Methylenetetrahydrofolate + NADH + Ammonium  (cytosol)
   Genes: k141_25_148 or (k141_25_147 and k141_25_148) or (k141_25_147 and k141_25_148 and k141_25_149) or (k141_25_147 and k141_25_148 and k141_43_35) or (k141_25_147 and k141_25_148 and k141_25_149 and k141_43_35)

6. Methylenetetrahydrofolate dehydrogenase (NADP), EC 1.5.1.5
   5,10-Methylenetetrahydrofolate + NADP+ <=> 5,10-Methenyltetrahydrofolate + NADPH  (cytosol)
   Genes: k141_15_79 or k141_43_83

7. Methenyltetrahydrofolate cyclohydrolase, EC 1.5.1.15, 3.5.4.9
   H2O + 5,10-Methenyltetrahydrofolate => 10-Formyltetrahydrofolate + H+  (cytosol)
   Genes: k141_43_83

8. Tetrahydrofolate aminomethyltransferase, EC 2.1.2.10
   H2O + 5,10-Methenyltetrahydrofolate => 5-Formyltetrahydrofolate + H+  (cytosol)
   Genes: k141_25_149 or k141_43_94

9. Aminomethyltransferase, EC 2.1.2.10
   5-Formyltetrahydrofolate + H+ => H2O + 5,10-Methenyltetrahydrofolate  (cytosol)
   Genes: k141_25_149

10. 5 formethyltetrahydrofolate cyclo ligase, EC 6.3.3.2
   5-Formyltetrahydrofolate + ATP => ADP + 5,10-Methenyltetrahydrofolate + Phosphate  (cytosol)
   Genes: k141_28_36

11. Methylenetetrahydrofolate dehydrogenase  NAD, EC 1.5.1.15
   5,10-Methylenetetrahydrofolate + NAD+ => 5,10-Methenyltetrahydrofolate + NADH  (cytosol)
   Genes: k141_43_83

12. 5,10-methylenetetrahydrofolate reductase (NADH), EC 1.5.1.20
   2 H+ + 5,10-Methylenetetrahydrofolate + NADH => 5-Methyltetrahydrofolate + NAD+  (cytosol)
   Genes: k141_22_17 or k141_25_8

13. 5 10 methylenetetrahydrofolatereductase  NADPH, EC 1.5.1.20
   2 H+ + 5,10-Methylenetetrahydrofolate + NADPH => 5-Methyltetrahydrofolate + NADP+  (cytosol)
   Genes: k141_15_179 or k141_22_17 or k141_25_8

14. 2-amino-4-hydroxy-6-hydroxymethyldihydropteridine diphosphokinase
   2 Amino 4 hydroxy 6 hydroxymethyl 7 8 dihydropteridine + ATP => 2 Amino 4 hydroxy 6 hydroxymethyl 7 8 dihydropteridine diphosphate + AMP + H+  (cytosol)
   Genes: k141_36_76

15. Dihydropteroate synthase, EC 2.5.1.15
   2 Amino 4 hydroxy 6 hydroxymethyl 7 8 dihydropteridine diphosphate + 4-Aminobenzoate => Dihydropteroate + Diphosphate  (cytosol)
   Genes: k141_29_35